Organism: Homo sapiens
Category: Metabolite Pathway / Metabolic

Summary:
A triglyceride (TG, triacylglycerol, TAG, or triacylglyceride) is an ester derived from glycerol and three fatty acids. Triglycerides are the main constituents of body fat in humans and other animals, as well as vegetable fat. They are also present in the blood to enable the bidirectional transference of adipose fat and blood glucose from the liver, and are a major component of human skin oils. (Wikipedia) De novo biosynthesis of triglycerides is also known as the phosphatidic acid pathway, and it is mainly associated with the liver and adipose tissue. All membrane-localized enzymes are coloured dark green in the image. First, dihydroxyacetone phosphate (or glycerone phosphate) from glycolysis is used by the cytosolic enzyme glycerol-3-phosphate dehydrogenase [NAD(+)] to synthesize sn-glycerol 3-phosphate. Second, the mitochondrial outer membrane enzyme glycerol-3-phosphate acyltransferase esterifies an acyl-group to the sn-1 position of sn-glycerol 3-phosphate to form 1-acyl-sn-glycerol 3-phosphate (lysophosphatidic acid or LPA). The next three steps are localized to the endoplasmic reticulum membrane. The enzyme 1-acyl-sn-glycerol-3-phosphate acyltransferase converts LPA into phosphatidic acid (1,2-diacyl-sn-glycerol 3-phosphate) by esterifying an acyl-group to the sn-2 position of the glycerol backbone. Next, magnesium-dependent phosphatidate phosphatase catalyzes the conversion of phosphatidic acid into diacylglycerol. Last, the enzyme diacylglycerol O-acyltransferase synthesizes triacylglycerol from diacylglycerol and a fatty acyl-CoA.

Proteins:
Glycerol-3-phosphate acyltransferase 1, mitochondrial (GPAM, Q9HCL2); Glycerol-3-phosphate dehydrogenase [NAD(+)], cytoplasmic (GPD1, P21695); 1-acyl-sn-glycerol-3-phosphate acyltransferase alpha (AGPAT1, Q99943); Diacylglycerol O-acyltransferase 1 (DGAT1, O75907); Phosphatidate phosphatase LPIN1 (LPIN1, Q14693)

Metabolites:
Coenzyme A; DG(20:0/22:0/0:0); Dihydroxyacetone phosphate; Docosanoyl-CoA; Eicosanoyl-CoA; Glycerol 3-phosphate; Hydrogen Ion; Isodocosanoyl-CoA; LPA(20:0/0:0); NAD; NADH; PA(20:0/22:0); Phosphate; TG(20:0/22:0/i-22:0); Water

Reactions and transport:
1. NADH + Dihydroxyacetone phosphate + Hydrogen Ion => NAD + Glycerol 3-phosphate; catalysed by Glycerol-3-phosphate dehydrogenase [NAD(+)], cytoplasmic (GPD1)
2. Eicosanoyl-CoA + Glycerol 3-phosphate => Coenzyme A + LPA(20:0/0:0); catalysed by Glycerol-3-phosphate acyltransferase 1, mitochondrial (GPAM)
3. LPA(20:0/0:0) + Docosanoyl-CoA => Coenzyme A + PA(20:0/22:0); catalysed by 1-acyl-sn-glycerol-3-phosphate acyltransferase alpha (AGPAT1)
4. Water + PA(20:0/22:0) => Phosphate + DG(20:0/22:0/0:0); catalysed by Phosphatidate phosphatase LPIN1 (LPIN1)
5. Isodocosanoyl-CoA + DG(20:0/22:0/0:0) => Coenzyme A + TG(20:0/22:0/i-22:0); catalysed by Diacylglycerol O-acyltransferase 1 (DGAT1)

Linked pathways:
Glycolysis via Dihydroxyacetone phosphate

References:
PMID 18238778, PMID 21873652, PMID 16214399, PMID 8944226, PMID 24549054, PMID 7772607, PMID 14702039, PMID 17974005

Pathway: De Novo Triacylglycerol Biosynthesis TG(20:0/22:0/i-22:0) (SMP0033890, PW034792)